Chloroalkane and chloroalkene degradation in an organism that the file does not name
Subsystem of halo_keggmodel_1 (Halo-GEM), a genome-scale metabolic model of an organism that the file does not name. It holds 20 reactions and 18 genes.

1. Formaldehyde:NAD+ oxidoreductase (R00604), EC 1.2.1.46
   H2O + NAD+ + Formaldehyde ⇌ NADH + Formate + H+  (system)
   Genes: g2351
   Note: Included by getKEGGModelFromOrganism (using HMMs)

2. R09145
   TCE epoxide ⇌ Formate  (system)
   Note: Included by getKEGGModelFromOrganism (using HMMs). Spontaneous reaction

3. 1,2-Dichloroethane halidohydrolase (R05284), EC 3.8.1.5
   H2O + 1,2-Dichloroethane ⇌ Hydrochloric acid + 2-Chloroethanol  (system)
   Genes: g1770
   Note: Included by getKEGGModelFromOrganism (using HMMs)

4. Chloroacetic acid halidohydrolase (R05287), EC 3.8.1.2, 3.8.1.3
   H2O + Chloroacetic acid ⇌ Glycolate + Hydrochloric acid  (system)
   Genes: g3138 or g1039 or g1974 or g3003
   Note: Included by getKEGGModelFromOrganism (using HMMs)

5. trans-1,3-Dichloropropene chlorohydrolase (R05367), EC 3.8.1.5
   H2O + trans-1,3-Dichloropropene ⇌ Hydrochloric acid + trans-3-Chloro-2-propene-1-ol  (system)
   Genes: g1770
   Note: Included by getKEGGModelFromOrganism (using HMMs)

6. cis-1,3-Dichloropropene chlorohydrolase (R05368), EC 3.8.1.5
   H2O + cis-1,3-Dichloropropene ⇌ Hydrochloric acid + cis-3-Chloro-2-propene-1-ol  (system)
   Genes: g1770
   Note: Included by getKEGGModelFromOrganism (using HMMs)

7. rxn03790 (R05499), EC 1.21.99.5
   2 H+ + Tetrachloroethene ⇌ Hydrochloric acid + Trichloroethene  (system)
   Genes: g0436
   Note: Included by getKEGGModelFromOrganism (using HMMs)

8. rxn03791 (R05500), EC 1.21.99.5
   2 H+ + Trichloroethene ⇌ Hydrochloric acid + trans-1,2-Dichloroethene  (system)
   Genes: g0436
   Note: Included by getKEGGModelFromOrganism (using HMMs)

9. rxn03792 (R05501), EC 1.21.99.5
   2 H+ + Trichloroethene ⇌ Hydrochloric acid + cis-1,2-Dichloroethene  (system)
   Genes: g0436
   Note: Included by getKEGGModelFromOrganism (using HMMs)

10. cis-3-chloro-2-propene-1-ol:NAD+ oxidoreductase (R05234), EC 1.1.1.1
   NAD+ + cis-3-Chloro-2-propene-1-ol ⇌ NADH + H+ + cis-3-Chloroallyl aldehyde  (system)
   Genes: g0971 or g1067 or g0803 or g0176 or g0814 or g0863 or g1556
   Note: Included by getKEGGModelFromOrganism (using HMMs)

11. rxn06890 (R05238), EC 1.2.1.3
   H2O + cis-3-Chloroallyl aldehyde ⇌ 2 H+ + cis-3-Chloroacrylic acid  (system)
   Genes: g1006
   Note: Included by getKEGGModelFromOrganism (using HMMs)

12. trans-3-Chloro-2-propene-1-ol:NAD+ oxidoreductase (R05233), EC 1.1.1.1
   NAD+ + trans-3-Chloro-2-propene-1-ol ⇌ NADH + H+ + trans-3-Chloroallyl aldehyde  (system)
   Genes: g0971 or g1067 or g0803 or g0176 or g0814 or g0863 or g1556
   Note: Included by getKEGGModelFromOrganism (using HMMs)

13. rxn03552 (R05237), EC 1.2.1.3
   H2O + trans-3-Chloroallyl aldehyde ⇌ 2 H+ + trans-3-Chloroacrylic acid  (system)
   Genes: g1006
   Note: Included by getKEGGModelFromOrganism (using HMMs)

14. 2-chloroethanol:cytochrome c oxidoreductase (R05285), EC 1.1.2.8
   2 Ferricytochrome c + 2-Chloroethanol ⇌ 2 H+ + 2 Ferrocytochrome c + Chloroacetaldehyde  (system)
   Genes: g1550
   Note: Included by getKEGGModelFromOrganism (using HMMs)

15. Chloroacetaldehyde:NAD+ oxidoreductase (R05286), EC 1.2.1.3
   H2O + NAD+ + Chloroacetaldehyde ⇌ NADH + H+ + Chloroacetic acid  (system)
   Genes: g1006
   Note: Included by getKEGGModelFromOrganism (using HMMs)

16. reduced ferredoxin:acetylene oxidoreductase (ATP-hydrolysing) (R05496), EC 1.18.6.1
   H2O + ATP + 2 H+ + Reduced ferredoxin + Acetylene ⇌ ADP + Orthophosphate + Oxidized ferredoxin + Ethylene  (system)
   Genes: g3653 or g1896
   Note: Included by getKEGGModelFromOrganism (using HMMs)

17. R09142
   TCE epoxide ⇌ CO  (system)
   Note: Included by getKEGGModelFromOrganism (using HMMs). Spontaneous reaction

18. R09143
   TCE epoxide ⇌ Dichloroacetate  (system)
   Note: Included by getKEGGModelFromOrganism (using HMMs). Spontaneous reaction

19. R09144
   TCE epoxide ⇌ Glyoxylate  (system)
   Note: Included by getKEGGModelFromOrganism (using HMMs). Spontaneous reaction

20. R09149, EC 1.1.-.-
   Trichloroethanol ⇌ Chloral  (system)
   Note: Included by getKEGGModelFromOrganism (using HMMs). Spontaneous reaction

Genes: g2351, g0971, g1067, g0803, g0176, g0814, g0863, g1556, g1006, g1770, g1550, g3138, g1039, g1974, g3003, g3653, g1896, g0436